AGORA2 Enterococcus faecalis B2687: Glycerophospholipid metabolism
Organism: Enterococcus faecalis B2687
155 reactions and 21 genes.

reaction | equation | compartment | EC | gene rule | PMID
AIHPDCOATA: 14-methyl-hexa-decanoyl-ACP[acyl-carrier-protein] transferase | 14-methyl-hexa-decanoyl-ACP + CoA <=> acyl carrier protein + fa12coa,Anteiso-C17:0 CoA Anteisoheptadecanoyl-CoA | cytosol | 2.3.1.180 | SOK_RS20120 | -
2MBCOATA: 2-methylbutanoyl-CoA[acyl-carrier-protein] transferase | 2-methylbutanoyl-CoA(4-) + acyl carrier protein <=> 2-methylbutanoyl-ACP,2-methylbutyryl-ACP + CoA | cytosol | 2.3.1.180 | SOK_RS20120 | -
AIPDCOATA: 12-methyl-tetra-decanoyl-ACP[acyl-carrier-protein] transferase | 12-methyl-tetra-decanoyl-ACP + CoA <=> acyl carrier protein + fa4coa,Anteiso-C15:0 CoA Anteisopentadecanoyl-CoA | cytosol | 2.3.1.180 | SOK_RS20120 | -
IBCOATA: 2-methylpropionyl-CoA[acyl-carrier-protein] transferase | acyl carrier protein + isobutyryl-CoA(4-) <=> 2-methylpropionyl-ACP,isobutyryl-ACP + CoA | cytosol | 2.3.1.180 | SOK_RS20120 | -
IHDCOATA: 14-methyl-pentadecanoyl-ACP[acyl-carrier-protein] transferase | 14-methyl-pentadecanoyl-ACP + CoA <=> acyl carrier protein + fa6coa,Iso-C16:0 CoA Isohexadecanoyl-CoA | cytosol | 2.3.1.180 | SOK_RS20120 | -
IHPDCOATA: 15-methyl-hexa-decanoyl-ACP[acyl-carrier-protein] transferase | 15-methyl-hexa-decanoyl-ACP + CoA <=> acyl carrier protein + fa11coa, Iso-C17:0 CoA Isoheptadecanoyl-CoA | cytosol | 2.3.1.180 | SOK_RS20120 | -
IPDCOATA: 13-methyl-tetra-decanoyl-ACP[acyl-carrier-protein] transferase | 13-methyl-tetra-decanoyl-ACP + CoA <=> acyl carrier protein + fa3coa,Iso-C15:0 CoA Isopentadecanoyl-CoA | cytosol | 2.3.1.180 | SOK_RS20120 | -
ITDCOATA: 12-methyl-tridecanoyl-ACP[acyl-carrier-protein] transferase | 12-methyl-tridecanoyl-ACP + CoA <=> acyl carrier protein + fa1coa,Iso-C14:0 CoA Isotetradecanoyl-CoA | cytosol | 2.3.1.180 | SOK_RS20120 | -
IVCOATA: 3-methylbutanoyl-CoA[acyl-carrier-protein] transferase | acyl carrier protein + Isovaleryl-CoA <=> 3-methylbutanoyl-ACP,isovaleryl-ACP + CoA | cytosol | 2.3.1.180 | SOK_RS20120 | -
PMTCOATA: hexadecanoyl-ACP[acyl-carrier-protein] transferase | CoA + Palmitoyl-ACP (n-C16:0ACP) <=> acyl carrier protein + Palmitoyl-CoA (n-C16:0CoA) | cytosol | 2.3.1.180 | SOK_RS20120 | -
STCOATA: stearyl-ACP[acyl-carrier-protein] transferase | CoA + Octadecanoyl-ACP (n-C18:0ACP) <=> acyl carrier protein + Stearoyl-CoA (n-C18:0CoA) | cytosol | 2.3.1.180 | SOK_RS20120 | -
TDCOATA: tetradecanoyl-ACP[acyl-carrier-protein] transferase | CoA + Myristoyl-ACP (n-C14:0ACP) <=> acyl carrier protein + Tetradecanoyl-CoA (n-C14:0CoA) | cytosol | 2.3.1.180 | SOK_RS20120 | -
ACOAAGPAT140: myristoyl-1-acylglycerol-3-phosphate O-acyltransferase | 1-tetradecanoyl-sn-glycerol 3-phosphate + Tetradecanoyl-CoA (n-C14:0CoA) => CoA + 1,2-ditetradecanoyl-sn-glycerol 3-phosphate | cytosol | 2.3.1.51 | SOK_RS19220 | -
DASYN140: CDP-diacylglycerol synthetase (n-C14:0) | CTP + H+ + 1,2-ditetradecanoyl-sn-glycerol 3-phosphate => CDP-1,2-ditetradecanoylglycerol + Diphosphate | cytosol | 2.7.7.41 | SOK_RS18470 | -
PGSA140: Phosphatidylglycerol synthase (n-C14:0) | CDP-1,2-ditetradecanoylglycerol + Glycerol 3-phosphate => CMP + H+ + Phosphatidylglycerophosphate (ditetradecanoyl, n-C14:0) | cytosol | 2.7.8.5 | SOK_RS04970 | -
ACOAAGPAT180: stearoyl-1-acylglycerol-3-phosphate O-acyltransferase | 1-octadecanoyl-sn-glycerol 3-phosphate + Stearoyl-CoA (n-C18:0CoA) => CoA + 1,2-dioctadecanoyl-sn-glycerol 3-phosphate | cytosol | 2.3.1.51 | SOK_RS19220 | -
DASYN180: CDP-diacylglycerol synthetase (n-C18:0) | CTP + H+ + 1,2-dioctadecanoyl-sn-glycerol 3-phosphate => CDP-1,2-dioctadecanoylglycerol + Diphosphate | cytosol | 2.7.7.41 | SOK_RS18470 | -
PGSA180: Phosphatidylglycerol synthase (n-C18:0) | CDP-1,2-dioctadecanoylglycerol + Glycerol 3-phosphate => CMP + H+ + Phosphatidylglycerophosphate (dioctadecanoyl, n-C18:0) | cytosol | 2.7.8.5 | SOK_RS04970 | -
PGPP180: phosphatidylglycerol phosphate phosphatase (n-C18:0) | H2O + Phosphatidylglycerophosphate (dioctadecanoyl, n-C18:0) => Phosphatidylglycerol (dioctadecanoyl, n-C18:0) + phosphate | cytosol | 3.1.3.27 | - | -
CLPNS180: stearoyl-cardiolipin synthase | 2 Phosphatidylglycerol (dioctadecanoyl, n-C18:0) <=> cardiolipin (tetraoctadecanoyl, n-C18:0) + Glycerol | cytosol | 2.7.8.- | SOK_RS14500 or SOK_RS09720 | -
CLPNS140: myristoyl-cardiolipin synthase | 2 Phosphatidylglycerol (ditetradecanoyl, n-C14:0) <=> cardiolipin (tetratetradecanoyl, n-C14:0) + Glycerol | cytosol | 2.7.8.- | SOK_RS09720 or SOK_RS14500 | -
CLPNS160: palmitoyl-cardiolipin synthase | 2 Phosphatidylglycerol (dihexadecanoyl, n-C16:0) <=> cardiolipin (tetrahexadecanoyl, n-C16:0) + Glycerol | cytosol | 2.7.8.- | SOK_RS09720 or SOK_RS14500 | -
CLPNSAI15: anteisopentadecanoyl-cardiolipin synthase | 2 Phosphatidylglycerol (12-methyl-tetradecanoyl, anteiso-C15) <=> cardiolipin (12-methyl-tetradecanoyl, anteiso-C15) + Glycerol | cytosol | 2.7.8.- | SOK_RS14500 or SOK_RS09720 | -
CLPNSAI17: anteisoheptadecanoyl-cardiolipin synthase | 2 Phosphatidylglycerol (14-methyl-hexadecanoyl, anteiso-C17) <=> cardiolipin (14-methyl-hexadecanoyl, anteiso-C17) + Glycerol | cytosol | 2.7.8.- | SOK_RS09720 or SOK_RS14500 | -
CLPNSI14: isotetradecanoyl-cardiolipin synthase | 2 Phosphatidylglycerol (12-methyltridecanoyl, iso-C14) <=> cardiolipin (12-methyl-tridecanoyl, iso-C14) + Glycerol | cytosol | 2.7.8.- | SOK_RS14500 or SOK_RS09720 | -
CLPNSI15: isopentadecanoyl-cardiolipin synthase | 2 Phosphatidylglycerol (13-methyltetradecanoyl, iso-C15) <=> cardiolipin (13-methyl-tetradecanoyl, iso-C15) + Glycerol | cytosol | 2.7.8.- | SOK_RS14500 or SOK_RS09720 | -
CLPNSI16: isohexadecanoyl-cardiolipin synthase | 2 Phosphatidylglycerol (14-methylpentadecanoyl, iso-C16) <=> cardiolipin (14-methyl-pentadecanoyl, iso-C16) + Glycerol | cytosol | 2.7.8.- | SOK_RS09720 or SOK_RS14500 | -
CLPNSI17: isoheptadecanoyl-cardiolipin synthase | 2 Phosphatidylglycerol (15-methyl-hexadecanoyl, iso-C17) <=> cardiolipin (15-methyl-hexadecanoyl, iso-C17) + Glycerol | cytosol | 2.7.8.- | SOK_RS14500 or SOK_RS09720 | -
GLYCDx: Glycerol dehydrogenase | Glycerol + NAD+ => glycerone + H+ + NADH | cytosol | 1.1.1.6 | SOK_RS13305 or SOK_RS04945 or SOK_RS10955 | -
GLYK: Glycerol Kinase | ATP + Glycerol => ADP + Glycerol 3-phosphate + H+ | cytosol | 2.7.1.30 | SOK_RS16005 | -
G3PAT120: glycerol-3-phosphate acyltransferase (C12:0) | Dodecanoyl-ACP (n-C12:0ACP) + Glycerol 3-phosphate => 1-acyl-sn-glycerol 3-phosphate(2-) + acyl carrier protein | cytosol | 2.3.1.15 | SOK_RS04810 and SOK_RS14655 | -
AGPAT120: 1-tetradecanoyl-sn-glycerol 3-phosphate O-acyltransferase (n-C12:0) | 1-acyl-sn-glycerol 3-phosphate(2-) + Dodecanoyl-ACP (n-C12:0ACP) => acyl carrier protein + 1,2-didodecanoyl-sn-glycerol 3-phosphate | cytosol | 2.3.1.51 | SOK_RS19220 | -
DASYN120: CDP-diacylglycerol synthetase (n-C12:0) | CTP + H+ + 1,2-didodecanoyl-sn-glycerol 3-phosphate => CDP-1,2-didodecanoylglycerol + Diphosphate | cytosol | 2.7.7.41 | SOK_RS18470 | -
PGSA120: Phosphatidylglycerol synthase (n-C12:0) | CDP-1,2-didodecanoylglycerol + Glycerol 3-phosphate => CMP + H+ + Phosphatidylglycerophosphate (didodecanoyl, n-C12:0) | cytosol | 2.7.8.5 | SOK_RS04970 | -
LPLIPAL1A120: Lysophospholipase L1 (2-acylglycerophosphotidate, n-C12:0) | 1-acyl-sn-glycerol 3-phosphate(2-) + H2O => laurate + Glycerol 3-phosphate + H+ | cytosol | 3.1.1.5 | SOK_RS06320 | -
G3PAT140: glycerol-3-phosphate acyltransferase (C14:0) | Glycerol 3-phosphate + Myristoyl-ACP (n-C14:0ACP) => 1-tetradecanoyl-sn-glycerol 3-phosphate + acyl carrier protein | cytosol | 2.3.1.15 | SOK_RS14655 and SOK_RS04810 | -
AGPAT140: 1-tetradecanoyl-sn-glycerol 3-phosphate O-acyltransferase (n-C14:0) | 1-tetradecanoyl-sn-glycerol 3-phosphate + Myristoyl-ACP (n-C14:0ACP) => acyl carrier protein + 1,2-ditetradecanoyl-sn-glycerol 3-phosphate | cytosol | 2.3.1.51 | SOK_RS19220 | -
LPLIPAL1A140: Lysophospholipase L1 (2-acylglycerophosphotidate, n-C14:0) | 1-tetradecanoyl-sn-glycerol 3-phosphate + H2O => Glycerol 3-phosphate + H+ + tetradecanoate (n-C14:0) | cytosol | 3.1.1.5 | SOK_RS06320 | -
G3PAT141: glycerol-3-phosphate acyltransferase (C14:1) | Glycerol 3-phosphate + cis-tetradec-7-enoyl-[acyl-carrier protein] (n-C14:1) => 1-tetradec-7-enoyl-sn-glycerol 3-phosphate + acyl carrier protein | cytosol | 2.3.1.15 | SOK_RS04810 and SOK_RS14655 | -
AGPAT141: 1-tetradec-7-enoyl-sn-glycerol 3-phosphate O-acyltransferase (n-C14:1) | 1-tetradec-7-enoyl-sn-glycerol 3-phosphate + cis-tetradec-7-enoyl-[acyl-carrier protein] (n-C14:1) => acyl carrier protein + 1,2-ditetradec-7-enoyl-sn-glycerol 3-phosphate | cytosol | 2.3.1.51 | SOK_RS19220 | -
DASYN141: CDP-diacylglycerol synthetase (n-C14:1) | CTP + H+ + 1,2-ditetradec-7-enoyl-sn-glycerol 3-phosphate => CDP-1,2-ditetradec-7-enoylglycerol + Diphosphate | cytosol | 2.7.7.41 | SOK_RS18470 | -
PGSA141: Phosphatidylglycerol synthase (n-C14:1) | CDP-1,2-ditetradec-7-enoylglycerol + Glycerol 3-phosphate => CMP + H+ + Phosphatidylglycerophosphate (ditetradec-7-enoyl, n-C14:1) | cytosol | 2.7.8.5 | SOK_RS04970 | -
LPLIPAL1A141: Lysophospholipase L1 (2-acylglycerophosphotidate, n-C14:1) | 1-tetradec-7-enoyl-sn-glycerol 3-phosphate + H2O => Glycerol 3-phosphate + H+ + tetradecenoate (n-C14:1) | cytosol | 3.1.1.5 | SOK_RS06320 | -
G3PAT160: glycerol-3-phosphate acyltransferase (C16:0) | Glycerol 3-phosphate + Palmitoyl-ACP (n-C16:0ACP) => 1-hexadecanoyl-sn-glycerol 3-phosphate + acyl carrier protein | cytosol | 2.3.1.15 | SOK_RS04810 and SOK_RS14655 | -
ACOAAGPAT160: palmitoyl-1-acylglycerol-3-phosphate O-acyltransferase | 1-hexadecanoyl-sn-glycerol 3-phosphate + Palmitoyl-CoA (n-C16:0CoA) => CoA + 1,2-dihexadecanoyl-sn-glycerol 3-phosphate | cytosol | 2.3.1.51 | SOK_RS19220 | -
DASYN160: CDP-diacylglycerol synthetase (n-C16:0) | CTP + H+ + 1,2-dihexadecanoyl-sn-glycerol 3-phosphate => CDP-1,2-dihexadecanoylglycerol + Diphosphate | cytosol | 2.7.7.41 | SOK_RS18470 | -
PGSA160: Phosphatidylglycerol synthase (n-C16:0) | CDP-1,2-dihexadecanoylglycerol + Glycerol 3-phosphate => CMP + H+ + Phosphatidylglycerophosphate (dihexadecanoyl, n-C16:0) | cytosol | 2.7.8.5 | SOK_RS04970 | -
AGPAT160: 1-hexadecanoyl-sn-glycerol 3-phosphate O-acyltransferase (n-C16:0) | 1-hexadecanoyl-sn-glycerol 3-phosphate + Palmitoyl-ACP (n-C16:0ACP) => acyl carrier protein + 1,2-dihexadecanoyl-sn-glycerol 3-phosphate | cytosol | 2.3.1.51 | SOK_RS19220 | -
LPLIPAL1A160: Lysophospholipase L1 (2-acylglycerophosphotidate, n-C16:0) | 1-hexadecanoyl-sn-glycerol 3-phosphate + H2O => Glycerol 3-phosphate + H+ + Hexadecanoate (n-C16:0) | cytosol | 3.1.1.5 | SOK_RS06320 | -
G3PAT161: glycerol-3-phosphate acyltransferase (C16:1) | Glycerol 3-phosphate + cis-hexadec-9-enoyl-[acyl-carrier protein] (n-C16:1) => 1-hexadec-9-enoyl-sn-glycerol 3-phosphate + acyl carrier protein | cytosol | 2.3.1.15 | SOK_RS14655 and SOK_RS04810 | -
AGPAT161: 1-hexadec-7-enoyl-sn-glycerol 3-phosphate O-acyltransferase (n-C16:1) | 1-hexadec-9-enoyl-sn-glycerol 3-phosphate + cis-hexadec-9-enoyl-[acyl-carrier protein] (n-C16:1) => acyl carrier protein + 1,2-dihexadec-9-enoyl-sn-glycerol 3-phosphate | cytosol | 2.3.1.51 | SOK_RS19220 | -
DASYN161: CDP-diacylglycerol synthetase (n-C16:1) | CTP + H+ + 1,2-dihexadec-9-enoyl-sn-glycerol 3-phosphate => CDP-1,2-dihexadec-9-enoylglycerol + Diphosphate | cytosol | 2.7.7.41 | SOK_RS18470 | -
PGSA161: Phosphatidylglycerol synthase (n-C16:1) | CDP-1,2-dihexadec-9-enoylglycerol + Glycerol 3-phosphate => CMP + H+ + Phosphatidylglycerophosphate (dihexadec-9-enoyl, n-C16:1) | cytosol | 2.7.8.5 | SOK_RS04970 | -
LPLIPAL1A161: Lysophospholipase L1 (2-acylglycerophosphotidate, n-C16:1) | 1-hexadec-9-enoyl-sn-glycerol 3-phosphate + H2O => Glycerol 3-phosphate + H+ + Hexadecenoate (n-C16:1) | cytosol | 3.1.1.5 | SOK_RS06320 | -
G3PAT180: glycerol-3-phosphate acyltransferase (C18:0) | Glycerol 3-phosphate + Octadecanoyl-ACP (n-C18:0ACP) => 1-octadecanoyl-sn-glycerol 3-phosphate + acyl carrier protein | cytosol | 2.3.1.15 | SOK_RS04810 and SOK_RS14655 | -
AGPAT180: 1-octadecanoyl-sn-glycerol 3-phosphate O-acyltransferase (n-C18:0) | 1-octadecanoyl-sn-glycerol 3-phosphate + Octadecanoyl-ACP (n-C18:0ACP) => acyl carrier protein + 1,2-dioctadecanoyl-sn-glycerol 3-phosphate | cytosol | 2.3.1.51 | SOK_RS19220 | -
PAPA180: Phosphatidate phosphatase (n-C18:0) | H2O + 1,2-dioctadecanoyl-sn-glycerol 3-phosphate => 1,2-Diacyl-sn-glycerol (dioctadecanoyl, n-C18:0) + phosphate | cytosol | 3.1.3.4 | - | -
DAGK180: diacylglycerol kinase (n-C18:0) | 1,2-Diacyl-sn-glycerol (dioctadecanoyl, n-C18:0) + ATP => ADP + H+ + 1,2-dioctadecanoyl-sn-glycerol 3-phosphate | cytosol | 2.7.1.107 | SOK_RS18075 | -
LPLIPAL1A180: Lysophospholipase L1 (2-acylglycerophosphotidate, n-C18:0) | 1-octadecanoyl-sn-glycerol 3-phosphate + H2O => Glycerol 3-phosphate + H+ + octadecanoate (n-C18:0) | cytosol | 3.1.1.5 | SOK_RS06320 | -
G3PAT181: glycerol-3-phosphate acyltransferase (C18:1) | Glycerol 3-phosphate + cis-octadec-11-enoyl-[acyl-carrier protein] (n-C18:1) => 1-octadec-11-enoyl-sn-glycerol 3-phosphate + acyl carrier protein | cytosol | 2.3.1.15 | SOK_RS04810 and SOK_RS14655 | -
AGPAT181: 1-octadec-7-enoyl-sn-glycerol 3-phosphate O-acyltransferase (n-C18:1) | 1-octadec-11-enoyl-sn-glycerol 3-phosphate + cis-octadec-11-enoyl-[acyl-carrier protein] (n-C18:1) => acyl carrier protein + 1,2-dioctadec-11-enoyl-sn-glycerol 3-phosphate | cytosol | 2.3.1.51 | SOK_RS19220 | -
DASYN181: CDP-diacylglycerol synthetase (n-C18:1) | CTP + H+ + 1,2-dioctadec-11-enoyl-sn-glycerol 3-phosphate => CDP-1,2-dioctadec-11-enoylglycerol + Diphosphate | cytosol | 2.7.7.41 | SOK_RS18470 | -
PGSA181: Phosphatidylglycerol synthase (n-C18:1) | CDP-1,2-dioctadec-11-enoylglycerol + Glycerol 3-phosphate => CMP + H+ + Phosphatidylglycerophosphate (dioctadec-11-enoyl, n-C18:1) | cytosol | 2.7.8.5 | SOK_RS04970 | -
LPLIPAL1A181: Lysophospholipase L1 (2-acylglycerophosphotidate, n-C18:1) | 1-octadec-11-enoyl-sn-glycerol 3-phosphate + H2O => Glycerol 3-phosphate + H+ + octadecenoate (n-C18:1) | cytosol | 3.1.1.5 | SOK_RS06320 | -
G3PATAI15: anteisopentadecanoyl-glycerol-3-phosphate O-acyltransferase | fa4coa,Anteiso-C15:0 CoA Anteisopentadecanoyl-CoA + Glycerol 3-phosphate + H+ => 1-anteisopentadecanoyl-sn-glycerol 3-phosphate (12-methyl-tetradecanoyl, anteiso-C15) + CoA | cytosol | 2.3.1.15 | SOK_RS14655 and SOK_RS04810 | -
ACOAAGPATAI15: anteisopentadecanoyl-1-acylglycerol-3-phosphate O-acyltransferase | 1-anteisopentadecanoyl-sn-glycerol 3-phosphate (12-methyl-tetradecanoyl, anteiso-C15) + fa4coa,Anteiso-C15:0 CoA Anteisopentadecanoyl-CoA => CoA + H+ + 1,2-dianteisopentadecanoyl-sn-glycerol 3-phosphate (12-methyl-tetradecanoyl, anteiso-C15) | cytosol | 2.3.1.51 | SOK_RS19220 | -
DASYNAI15: anteisopentadecanoyl-phosphatidate cytidylyltransferase | CTP + H+ + 1,2-dianteisopentadecanoyl-sn-glycerol 3-phosphate (12-methyl-tetradecanoyl, anteiso-C15) => CDP-1,2-dianteisopentadecanoylglycerol (12-methyl-tetradecanoyl, anteiso-C15) + Diphosphate | cytosol | 2.7.7.41 | SOK_RS18470 | -
PGSAAI15: anteisopentadecanoyl-CDPdiacylglycerolsn-glycerol-3-phosphate 3-phosphatidyltransferase | CDP-1,2-dianteisopentadecanoylglycerol (12-methyl-tetradecanoyl, anteiso-C15) + Glycerol 3-phosphate => CMP + H+ + Phosphatidylglycerophosphate (12-methyl-tetradecanoyl, anteiso-C15) | cytosol | 2.7.8.5 | SOK_RS04970 | -
G3PATAI17: anteisoheptadecanoyl-glycerol-3-phosphate O-acyltransferase | fa12coa,Anteiso-C17:0 CoA Anteisoheptadecanoyl-CoA + Glycerol 3-phosphate => 1-anteisoheptadecanoyl-sn-glycerol 3-phosphate (14-methyl-hexadecanoyl, anteiso-C17) + CoA | cytosol | 2.3.1.15 | SOK_RS04810 and SOK_RS14655 | -
ACOAAGPATAI17: anteisoheptadecanoyl-1-acylglycerol-3-phosphate O-acyltransferase | 1-anteisoheptadecanoyl-sn-glycerol 3-phosphate (14-methyl-hexadecanoyl, anteiso-C17) + fa12coa,Anteiso-C17:0 CoA Anteisoheptadecanoyl-CoA => CoA + 1,2-dianteisoheptadecanoyl-sn-glycerol 3-phosphate (14-methyl-hexadecanoyl, anteiso-C17) | cytosol | 2.3.1.51 | SOK_RS19220 | -
DASYNAI17: anteisoheptadecanoyl-phosphatidate cytidylyltransferase | CTP + H+ + 1,2-dianteisoheptadecanoyl-sn-glycerol 3-phosphate (14-methyl-hexadecanoyl, anteiso-C17) => CDP-1,2-dianteisoheptadecanoylglycerol (14-methyl-hexadecanoyl, anteiso-C17) + Diphosphate | cytosol | 2.7.7.41 | SOK_RS18470 | -
PGSAAI17: anteisoheptadecanoyl-CDPdiacylglycerolsn-glycerol-3-phosphate 3-phosphatidyltransferase | CDP-1,2-dianteisoheptadecanoylglycerol (14-methyl-hexadecanoyl, anteiso-C17) + Glycerol 3-phosphate => CMP + H+ + Phosphatidylglycerophosphate (14-methyl-hexadecanoyl, anteiso-C17) | cytosol | 2.7.8.5 | SOK_RS04970 | -
PGPPAI17: anteisoheptadecanoyl-Phosphatidylglycerophosphate phosphohydrolase | H2O + Phosphatidylglycerophosphate (14-methyl-hexadecanoyl, anteiso-C17) => Phosphatidylglycerol (14-methyl-hexadecanoyl, anteiso-C17) + phosphate | cytosol | 3.1.3.27 | - | -
PSSAAI17: anteisoheptadecanoyl-CDPdiacylglycerol-serine O-phosphatidyltransferase | CDP-1,2-dianteisoheptadecanoylglycerol (14-methyl-hexadecanoyl, anteiso-C17) + L-serine => CMP + H+ + Phosphatidylserine (14-methyl-hexadecanoyl, anteiso-C17) | cytosol | 2.7.8.8 | - | -
PSDAI17: anteisoheptadecanoyl-phosphatidylserine decarboxylase | H+ + Phosphatidylserine (14-methyl-hexadecanoyl, anteiso-C17) => CO2 + Phosphatidylethanolamine (14-methyl-hexadecanoyl, anteiso-C17) | cytosol | 4.1.1.65 | - | -
PAAI17P: anteisoheptadecanoyl-phosphatidic acid phosphatase | H2O + 1,2-dianteisoheptadecanoyl-sn-glycerol 3-phosphate (14-methyl-hexadecanoyl, anteiso-C17) => 1,2-Dianteisoheptadecanoyl-sn-glycerol + phosphate | cytosol | 3.1.3.4 | - | -
AIHDUDPMG: anteisoheptadecanoyl-UDP-glucosyltransferase (monoglucosyl) | 1,2-Dianteisoheptadecanoyl-sn-glycerol + UDPglucose <=> H+ + Monoglucosyl-1,2 dianteisoheptadecanoylglycerol + UDP | cytosol | - | - | -
AIHDUPDG: anteisoheptadecanoyl-UDP-glucosyltransferase (diglucosyl) | Monoglucosyl-1,2 dianteisoheptadecanoylglycerol + UDPglucose <=> Diglucosyl-1,2 dianteisoheptadecanoylglycerol + H+ + UDP | cytosol | - | - | -
IAHDGK: anteisoheptadecanoyl-Diacylglycerol kinase | 1,2-Dianteisoheptadecanoyl-sn-glycerol + ATP => ADP + H+ + 1,2-dianteisoheptadecanoyl-sn-glycerol 3-phosphate (14-methyl-hexadecanoyl, anteiso-C17) | cytosol | 2.7.1.107 | SOK_RS18075 | -
G3PATI14: isotetradecanoyl-glycerol-3-phosphate O-acyltransferase | Glycerol 3-phosphate + H+ + fa1coa,Iso-C14:0 CoA Isotetradecanoyl-CoA => 1-isotetradecanoyl-sn-glycerol 3-phosphate (12-methyl-tridecanoyl, iso-C14) + CoA | cytosol | 2.3.1.15 | SOK_RS14655 and SOK_RS04810 | -
ACOAAGPATI14: isotetradecanoyl-1-acylglycerol-3-phosphate O-acyltransferase | 1-isotetradecanoyl-sn-glycerol 3-phosphate (12-methyl-tridecanoyl, iso-C14) + fa1coa,Iso-C14:0 CoA Isotetradecanoyl-CoA => CoA + H+ + 1,2-diisotetradecanoyl-sn-glycerol 3-phosphate (12-methyl-tridecanoyl, iso-C14) | cytosol | 2.3.1.51 | SOK_RS19220 | -
DASYNI14: isotetradecanoyl-phosphatidate cytidylyltransferase | CTP + H+ + 1,2-diisotetradecanoyl-sn-glycerol 3-phosphate (12-methyl-tridecanoyl, iso-C14) => CDP-1,2-diisotetradecanoylglycerol (12-methyl-tridecanoyl, iso-C14) + Diphosphate | cytosol | 2.7.7.41 | SOK_RS18470 | -
PGSAI14: isotetradecanoyl-CDPdiacylglycerolsn-glycerol-3-phosphate 3-phosphatidyltransferase | CDP-1,2-diisotetradecanoylglycerol (12-methyl-tridecanoyl, iso-C14) + Glycerol 3-phosphate => CMP + H+ + Phosphatidylglycerophosphate (12-methyltridecanoyl, iso-C14) | cytosol | 2.7.8.5 | SOK_RS04970 | -
G3PATI15: isopentadecanoyl-glycerol-3-phosphate O-acyltransferase | Glycerol 3-phosphate + H+ + fa3coa,Iso-C15:0 CoA Isopentadecanoyl-CoA => 1-isopentadecanoyl-sn-glycerol 3-phosphate (13-methyl-tetradecanoyl, iso-C15) + CoA | cytosol | 2.3.1.15 | SOK_RS04810 and SOK_RS14655 | -
ACOAAGPATI15: isopentadecanoyl-1-acylglycerol-3-phosphate O-acyltransferase | 1-isopentadecanoyl-sn-glycerol 3-phosphate (13-methyl-tetradecanoyl, iso-C15) + fa3coa,Iso-C15:0 CoA Isopentadecanoyl-CoA => CoA + H+ + 1,2-diisopentadecanoyl-sn-glycerol 3-phosphate (13-methyl-tetradecanoyl, iso-C15) | cytosol | 2.3.1.51 | SOK_RS19220 | -
DASYNI15: isopentadecanoyl-phosphatidate cytidylyltransferase | CTP + H+ + 1,2-diisopentadecanoyl-sn-glycerol 3-phosphate (13-methyl-tetradecanoyl, iso-C15) => CDP-1,2-diisopentadecanoylglycerol (13-methyl-tetradecanoyl, iso-C15) + Diphosphate | cytosol | 2.7.7.41 | SOK_RS18470 | -
PGSAI15: isopentadecanoyl-CDPdiacylglycerolsn-glycerol-3-phosphate 3-phosphatidyltransferase | CDP-1,2-diisopentadecanoylglycerol (13-methyl-tetradecanoyl, iso-C15) + Glycerol 3-phosphate => CMP + H+ + Phosphatidylglycerophosphate (13-methyltetradecanoyl, iso-C15) | cytosol | 2.7.8.5 | SOK_RS04970 | -
G3PATI16: isohexadecanoyl-glycerol-3-phosphate O-acyltransferase | Glycerol 3-phosphate + H+ + fa6coa,Iso-C16:0 CoA Isohexadecanoyl-CoA => 1-isohexadecanoyl-sn-glycerol 3-phosphate (14-methyl-pentadecanoyl, iso-C16) + CoA | cytosol | 2.3.1.15 | SOK_RS04810 and SOK_RS14655 | -
ACOAAGPATI16: isohexadecanoyl-1-acylglycerol-3-phosphate O-acyltransferase | 1-isohexadecanoyl-sn-glycerol 3-phosphate (14-methyl-pentadecanoyl, iso-C16) + fa6coa,Iso-C16:0 CoA Isohexadecanoyl-CoA => CoA + H+ + 1,2-diisohexadecanoyl-sn-glycerol 3-phosphate (14-methyl-pentadecanoyl, iso-C16) | cytosol | 2.3.1.51 | SOK_RS19220 | -
DASYNI16: isohexadecanoyl-phosphatidate cytidylyltransferase | CTP + H+ + 1,2-diisohexadecanoyl-sn-glycerol 3-phosphate (14-methyl-pentadecanoyl, iso-C16) => CDP-1,2-diisohexadecanoylglycerol (14-methyl-pentadecanoyl, iso-C16) + Diphosphate | cytosol | 2.7.7.41 | SOK_RS18470 | -
PGSAI16: isohexadecanoyl-CDPdiacylglycerolsn-glycerol-3-phosphate 3-phosphatidyltransferase | CDP-1,2-diisohexadecanoylglycerol (14-methyl-pentadecanoyl, iso-C16) + Glycerol 3-phosphate => CMP + H+ + Phosphatidylglycerophosphate (14-methylpentadecanoyl, iso-C16) | cytosol | 2.7.8.5 | SOK_RS04970 | -
G3PATI17: isoheptadecanoyl-glycerol-3-phosphate O-acyltransferase | Glycerol 3-phosphate + fa11coa, Iso-C17:0 CoA Isoheptadecanoyl-CoA => 1-isoheptadecanoyl-sn-glycerol 3-phosphate (15-methyl-hexadecanoyl, iso-C17) + CoA | cytosol | 2.3.1.15 | SOK_RS04810 and SOK_RS14655 | -
ACOAAGPATI17: isoheptadecanoyl-1-acylglycerol-3-phosphate O-acyltransferase | 1-isoheptadecanoyl-sn-glycerol 3-phosphate (15-methyl-hexadecanoyl, iso-C17) + fa11coa, Iso-C17:0 CoA Isoheptadecanoyl-CoA => CoA + 1,2-diisoheptadecanoyl-sn-glycerol 3-phosphate (15-methyl-hexadecanoyl, iso-C17) | cytosol | 2.3.1.51 | SOK_RS19220 | -
DASYNI17: isoheptadecanoyl-phosphatidate cytidylyltransferase | CTP + H+ + 1,2-diisoheptadecanoyl-sn-glycerol 3-phosphate (15-methyl-hexadecanoyl, iso-C17) => CDP-1,2-diisoheptadecanoylglycerol (15-methyl-hexadecanoyl, iso-C17) + Diphosphate | cytosol | 2.7.7.41 | SOK_RS18470 | -
PGSAI17: isoheptadecanoyl-CDPdiacylglycerolsn-glycerol-3-phosphate 3-phosphatidyltransferase | CDP-1,2-diisoheptadecanoylglycerol (15-methyl-hexadecanoyl, iso-C17) + Glycerol 3-phosphate => CMP + H+ + Phosphatidylglycerophosphate (15-methyl-hexadecanoyl, iso-C17) | cytosol | 2.7.8.5 | SOK_RS04970 | -
PGPPI17: isoheptadecanoyl-Phosphatidylglycerophosphate phosphohydrolase | H2O + Phosphatidylglycerophosphate (15-methyl-hexadecanoyl, iso-C17) => Phosphatidylglycerol (15-methyl-hexadecanoyl, iso-C17) + phosphate | cytosol | 3.1.3.27 | - | -
PSSAI17: isoheptadecanoyl-CDPdiacylglycerol-serine O-phosphatidyltransferase | CDP-1,2-diisoheptadecanoylglycerol (15-methyl-hexadecanoyl, iso-C17) + L-serine => CMP + H+ + Phosphatidylserine (15-methyl-hexadecanoyl, iso-C17) | cytosol | 2.7.8.8 | - | -
PSDI17: isoheptadecanoyl-phosphatidylserine decarboxylase | H+ + Phosphatidylserine (15-methyl-hexadecanoyl, iso-C17) => CO2 + Phosphatidylethanolamine (15-methyl-hexadecanoyl, iso-C17) | cytosol | 4.1.1.65 | - | -
PAI17P: isoheptadecanoyl-phosphatidic acid phosphatase | H2O + 1,2-diisoheptadecanoyl-sn-glycerol 3-phosphate (15-methyl-hexadecanoyl, iso-C17) => 1,2-Diisoheptadecanoyl-sn-glycerol + phosphate | cytosol | 3.1.3.4 | - | -
IHDGK: isoheptadecanoyl-Diacylglycerol kinase | 1,2-Diisoheptadecanoyl-sn-glycerol + ATP => ADP + H+ + 1,2-diisoheptadecanoyl-sn-glycerol 3-phosphate (15-methyl-hexadecanoyl, iso-C17) | cytosol | 2.7.1.107 | SOK_RS18075 | -
G3PCT: glycerol-3-phosphate cytidylyltransferase | CTP + Glycerol 3-phosphate + H+ => CDPglycerol + Diphosphate | cytosol | 2.7.7.39 | SOK_RS12410 | -
G3PD1: Glycerol-3-Phosphate Dehydrogenase (NAD) | Glycerol 3-phosphate + NAD+ <=> Dihydroxyacetone phosphate + H+ + NADH | cytosol | 1.1.1.94 | SOK_RS15155 | -
ALKP: Alkaline Phosphatase | Dihydroxyacetone phosphate + H2O => glycerone + phosphate | cytosol | 3.1.3.1 | SOK_RS04150 | -
G3PD2: glycerol-3-phosphate dehydrogenase (NADP) | Glycerol 3-phosphate + NADP+ => Dihydroxyacetone phosphate + H+ + NADPH | cytosol | 1.1.1.94 | SOK_RS15155 | -
G3PO: glycerol 3 phosphate oxidase | Glycerol 3-phosphate + O2 => Dihydroxyacetone phosphate + Hydrogen peroxide | cytosol | 1.1.3.21 | SOK_RS16000 | -
PSSA180: Phosphatidylserine syntase (n-C18:0) | CDP-1,2-dioctadecanoylglycerol + L-serine => CMP + H+ + phosphatidylserine (dioctadecanoyl, n-C18:0) | cytosol | 2.7.8.8 | - | -
PSD180: Phosphatidylserine decarboxylase (n-C18:0) | H+ + phosphatidylserine (dioctadecanoyl, n-C18:0) => CO2 + phosphatidylethanolamine (dioctadecanoyl, n-C18:0) | cytosol | 4.1.1.65 | - | -
DAGK120: diacylglycerol kinase (n-C12:0) | 1,2-Diacyl-sn-glycerol (didodecanoyl, n-C12:0) + ATP => ADP + H+ + 1,2-didodecanoyl-sn-glycerol 3-phosphate | cytosol | 2.7.1.107 | SOK_RS18075 | -
DAGK140: diacylglycerol kinase (n-C14:0) | 1,2-Diacyl-sn-glycerol (ditetradecanoyl, n-C14:0) + ATP => ADP + H+ + 1,2-ditetradecanoyl-sn-glycerol 3-phosphate | cytosol | 2.7.1.107 | SOK_RS18075 | -
DAGK141: diacylglycerol kinase (n-C14:1) | 1,2-Diacyl-sn-glycerol (ditetradec-7-enoyl, n-C14:1) + ATP => ADP + H+ + 1,2-ditetradec-7-enoyl-sn-glycerol 3-phosphate | cytosol | 2.7.1.107 | SOK_RS18075 | -
DAGK160: diacylglycerol kinase (n-C16:0) | 1,2-Diacyl-sn-glycerol (dihexadecanoyl, n-C16:0) + ATP => ADP + H+ + 1,2-dihexadecanoyl-sn-glycerol 3-phosphate | cytosol | 2.7.1.107 | SOK_RS18075 | -
DAGK161: diacylglycerol kinase (n-C16:1) | 1,2-Diacyl-sn-glycerol (dihexadec-9-enoyl, n-C16:1) + ATP => ADP + H+ + 1,2-dihexadec-9-enoyl-sn-glycerol 3-phosphate | cytosol | 2.7.1.107 | SOK_RS18075 | -
DAGK181: diacylglycerol kinase (n-C18:1) | 1,2-Diacyl-sn-glycerol (dioctadec-11-enoyl, n-C18:1) + ATP => ADP + H+ + 1,2-dioctadec-11-enoyl-sn-glycerol 3-phosphate | cytosol | 2.7.1.107 | SOK_RS18075 | -
GPDDA1: Glycerophosphodiester Phosphodiesterase (Glycerophosphocholine) | sn-Glycero-3-phosphocholine + H2O => Choline + Glycerol 3-phosphate + H+ | cytosol | 3.1.4.2, 3.1.4.46 | SOK_RS17155 or SOK_RS15890 or SOK_RS10425 | -
IAPDGK: anteisopentadecanoyl-Diacylglycerol kinase | 1,2-Dianteisopentadecanoyl-sn-glycerol + ATP => ADP + H+ + 1,2-dianteisopentadecanoyl-sn-glycerol 3-phosphate (12-methyl-tetradecanoyl, anteiso-C15) | cytosol | 2.7.1.107 | SOK_RS18075 | -
IHXDGK: isohexadecanoyl-Diacylglycerol kinase | 1,2-Diisohexadecanoyl-sn-glycerol + ATP => ADP + H+ + 1,2-diisohexadecanoyl-sn-glycerol 3-phosphate (14-methyl-pentadecanoyl, iso-C16) | cytosol | 2.7.1.107 | SOK_RS18075 | -
IPDGK: isopentadecanoyl-Diacylglycerol kinase | 1,2-Diisopentadecanoyl-sn-glycerol + ATP => ADP + H+ + 1,2-diisopentadecanoyl-sn-glycerol 3-phosphate (13-methyl-tetradecanoyl, iso-C15) | cytosol | 2.7.1.107 | SOK_RS18075 | -
ITDGK: isotetradecanoyl-Diacylglycerol kinase | 1,2-Diisotetradecanoyl-sn-glycerol + ATP => ADP + H+ + 1,2-diisotetradecanoyl-sn-glycerol 3-phosphate (12-methyl-tridecanoyl, iso-C14) | cytosol | 2.7.1.107 | SOK_RS18075 | -
LPLIPAL1E120: Lysophospholipase L1 (2-acylglycerophosphoethanolamine, n-C12:0) | 1-Acyl-sn-glycero-3-phosphoethanolamine (n-C12:0) + H2O => laurate + sn-Glycero-3-phosphoethanolamine + H+ | cytosol | 3.1.1.5 | SOK_RS06320 | -
GPDDA2: Glycerophosphodiester phosphodiesterase (Glycerophosphoethanolamine) | sn-Glycero-3-phosphoethanolamine + H2O => Ethanolamine + Glycerol 3-phosphate + H+ | cytosol | 3.1.4.46 | SOK_RS17155 or SOK_RS10425 or SOK_RS15890 | -
LPLIPAL1E140: Lysophospholipase L1 (2-acylglycerophosphoethanolamine, n-C14:0) | 1-Acyl-sn-glycero-3-phosphoethanolamine (n-C14:0) + H2O => sn-Glycero-3-phosphoethanolamine + H+ + tetradecanoate (n-C14:0) | cytosol | 3.1.1.5 | SOK_RS06320 | -
LPLIPAL1E141: Lysophospholipase L1 (2-acylglycerophosphoethanolamine, n-C14:1) | 1-Acyl-sn-glycero-3-phosphoethanolamine (n-C14:1) + H2O => sn-Glycero-3-phosphoethanolamine + H+ + tetradecenoate (n-C14:1) | cytosol | 3.1.1.5 | SOK_RS06320 | -
LPLIPAL1E160: Lysophospholipase L1 (2-acylglycerophosphoethanolamine, n-C16:0) | 1-Acyl-sn-glycero-3-phosphoethanolamine (n-C16:0) + H2O => sn-Glycero-3-phosphoethanolamine + H+ + Hexadecanoate (n-C16:0) | cytosol | 3.1.1.5 | SOK_RS06320 | -
LPLIPAL1E161: Lysophospholipase L1 (2-acylglycerophosphoethanolamine, n-C16:1) | 1-Acyl-sn-glycero-3-phosphoethanolamine (n-C16:1) + H2O => sn-Glycero-3-phosphoethanolamine + H+ + Hexadecenoate (n-C16:1) | cytosol | 3.1.1.5 | SOK_RS06320 | -
LPLIPAL1E180: Lysophospholipase L1 (2-acylglycerophosphoethanolamine, n-C18:0) | 1-Acyl-sn-glycero-3-phosphoethanolamine (n-C18:0) + H2O => sn-Glycero-3-phosphoethanolamine + H+ + octadecanoate (n-C18:0) | cytosol | 3.1.1.5 | SOK_RS06320 | -
LPLIPAL1E181: Lysophospholipase L1 (2-acylglycerophosphoethanolamine, n-C18:1) | 1-Acyl-sn-glycero-3-phosphoethanolamine (n-C18:1) + H2O => sn-Glycero-3-phosphoethanolamine + H+ + octadecenoate (n-C18:1) | cytosol | 3.1.1.5 | SOK_RS06320 | -
LPLIPAL1G120: Lysophospholipase L1 (2-acylglycerophosphoglycerol, n-C12:0) | 1-Acyl-sn-glycero-3-phosphoglycerol (n-C12:0) + H2O => laurate + Glycerophosphoglycerol + H+ | cytosol | 3.1.1.5 | SOK_RS06320 | -
GPDDA4: Glycerophosphodiester phosphodiesterase (Glycerophosphoglycerol) | Glycerophosphoglycerol + H2O => Glycerol 3-phosphate + Glycerol + H+ | cytosol | 3.1.4.46 | SOK_RS17155 or SOK_RS15890 or SOK_RS10425 | -
LPLIPAL1G140: Lysophospholipase L1 (2-acylglycerophosphoglycerol, n-C14:0) | 1-Acyl-sn-glycero-3-phosphoglycerol (n-C14:0) + H2O => Glycerophosphoglycerol + H+ + tetradecanoate (n-C14:0) | cytosol | 3.1.1.5 | SOK_RS06320 | -
LPLIPAL1G141: Lysophospholipase L1 (2-acylglycerophosphoglycerol, n-C14:1) | 1-Acyl-sn-glycero-3-phosphoglycerol (n-C14:1) + H2O => Glycerophosphoglycerol + H+ + tetradecenoate (n-C14:1) | cytosol | 3.1.1.5 | SOK_RS06320 | -
LPLIPAL1G160: Lysophospholipase L1 (2-acylglycerophosphoglycerol, n-C16:0) | 1-Acyl-sn-glycero-3-phosphoglycerol (n-C16:0) + H2O => Glycerophosphoglycerol + H+ + Hexadecanoate (n-C16:0) | cytosol | 3.1.1.5 | SOK_RS06320 | -
LPLIPAL1G161: Lysophospholipase L1 (2-acylglycerophosphoglycerol, n-C16:1) | 1-Acyl-sn-glycero-3-phosphoglycerol (n-C16:1) + H2O => Glycerophosphoglycerol + H+ + Hexadecenoate (n-C16:1) | cytosol | 3.1.1.5 | SOK_RS06320 | -
LPLIPAL1G180: Lysophospholipase L1 (2-acylglycerophosphoglycerol, n-C18:0) | 1-Acyl-sn-glycero-3-phosphoglycerol (n-C18:0) + H2O => Glycerophosphoglycerol + H+ + octadecanoate (n-C18:0) | cytosol | 3.1.1.5 | SOK_RS06320 | -
LPLIPAL1G181: Lysophospholipase L1 (2-acylglycerophosphoglycerol, n-C18:1) | 1-Acyl-sn-glycero-3-phosphoglycerol (n-C18:1) + H2O => Glycerophosphoglycerol + H+ + octadecenoate (n-C18:1) | cytosol | 3.1.1.5 | SOK_RS06320 | -
LPLIPAL2A120: Lysophospholipase L2 (2-acylglycerophosphotidate, n-C12:0) | 2-dodecanoyl-sn-glycerol 3-phosphate + H2O => laurate + Glycerol 3-phosphate + 2 H+ | cytosol | 3.1.1.5 | SOK_RS06320 | -
LPLIPAL2A140: Lysophospholipase L2 (2-acylglycerophosphotidate, n-C14:0) | 2-tetradecanoyl-sn-glycerol 3-phosphate + H2O => Glycerol 3-phosphate + 2 H+ + tetradecanoate (n-C14:0) | cytosol | 3.1.1.5 | SOK_RS06320 | -
LPLIPAL2A141: Lysophospholipase L2 (2-acylglycerophosphotidate, n-C14:1) | 2-tetradec-7-enoyl-sn-glycerol 3-phosphate + H2O => Glycerol 3-phosphate + 2 H+ + tetradecenoate (n-C14:1) | cytosol | 3.1.1.5 | SOK_RS06320 | -
LPLIPAL2A160: Lysophospholipase L2 (2-acylglycerophosphotidate, n-C16:0) | 2-hexadecanoyl-sn-glycerol 3-phosphate + H2O => Glycerol 3-phosphate + 2 H+ + Hexadecanoate (n-C16:0) | cytosol | 3.1.1.5 | SOK_RS06320 | -
LPLIPAL2A161: Lysophospholipase L2 (2-acylglycerophosphotidate, n-C16:1) | 2-hexadec-9-enoyl-sn-glycerol 3-phosphate + H2O => Glycerol 3-phosphate + 2 H+ + Hexadecenoate (n-C16:1) | cytosol | 3.1.1.5 | SOK_RS06320 | -
LPLIPAL2A180: Lysophospholipase L2 (2-acylglycerophosphotidate, n-C18:0) | 2-octadecanoyl-sn-glycerol 3-phosphate + H2O => Glycerol 3-phosphate + 2 H+ + octadecanoate (n-C18:0) | cytosol | 3.1.1.5 | SOK_RS06320 | -
LPLIPAL2A181: Lysophospholipase L2 (2-acylglycerophosphotidate, n-C18:1) | 2-octadec-11-enoyl-sn-glycerol 3-phosphate + H2O => Glycerol 3-phosphate + 2 H+ + octadecenoate (n-C18:1) | cytosol | 3.1.1.5 | SOK_RS06320 | -
LPLIPAL2E120: Lysophospholipase L2 (2-acylglycerophosphoethanolamine, n-C12:0) | 2-Acyl-sn-glycero-3-phosphoethanolamine (n-C12:0) + H2O => laurate + sn-Glycero-3-phosphoethanolamine + H+ | cytosol | 3.1.1.5 | SOK_RS06320 | -
LPLIPAL2E140: Lysophospholipase L2 (2-acylglycerophosphoethanolamine, n-C14:0) | 2-Acyl-sn-glycero-3-phosphoethanolamine (n-C14:0) + H2O => sn-Glycero-3-phosphoethanolamine + H+ + tetradecanoate (n-C14:0) | cytosol | 3.1.1.5 | SOK_RS06320 | -
LPLIPAL2E141: Lysophospholipase L2 (2-acylglycerophosphoethanolamine, n-C14:1) | 2-Acyl-sn-glycero-3-phosphoethanolamine (n-C14:1) + H2O => sn-Glycero-3-phosphoethanolamine + H+ + tetradecenoate (n-C14:1) | cytosol | 3.1.1.5 | SOK_RS06320 | -
LPLIPAL2E160: Lysophospholipase L2 (2-acylglycerophosphoethanolamine, n-C16:0) | 2-Acyl-sn-glycero-3-phosphoethanolamine (n-C16:0) + H2O => sn-Glycero-3-phosphoethanolamine + H+ + Hexadecanoate (n-C16:0) | cytosol | 3.1.1.5 | SOK_RS06320 | -
LPLIPAL2E161: Lysophospholipase L2 (2-acylglycerophosphoethanolamine, n-C16:1) | 2-Acyl-sn-glycero-3-phosphoethanolamine (n-C16:1) + H2O => sn-Glycero-3-phosphoethanolamine + H+ + Hexadecenoate (n-C16:1) | cytosol | 3.1.1.5 | SOK_RS06320 | -
LPLIPAL2E180: Lysophospholipase L2 (2-acylglycerophosphoethanolamine, n-C18:0) | 2-Acyl-sn-glycero-3-phosphoethanolamine (n-C18:0) + H2O => sn-Glycero-3-phosphoethanolamine + H+ + octadecanoate (n-C18:0) | cytosol | 3.1.1.5 | SOK_RS06320 | -
LPLIPAL2E181: Lysophospholipase L2 (2-acylglycerophosphoethanolamine, n-C18:1) | 2-Acyl-sn-glycero-3-phosphoethanolamine (n-C18:1) + H2O => sn-Glycero-3-phosphoethanolamine + H+ + octadecenoate (n-C18:1) | cytosol | 3.1.1.5 | SOK_RS06320 | -
LPLIPAL2G120: Lysophospholipase L2 (2-acylglycerophosphoglycerol, n-C12:0) | 2-Acyl-sn-glycero-3-phosphoglycerol (n-C12:0) + H2O => laurate + Glycerophosphoglycerol + H+ | cytosol | 3.1.1.5 | SOK_RS06320 | -
LPLIPAL2G140: Lysophospholipase L2 (2-acylglycerophosphoglycerol, n-C14:0) | 2-Acyl-sn-glycero-3-phosphoglycerol (n-C14:0) + H2O => Glycerophosphoglycerol + H+ + tetradecanoate (n-C14:0) | cytosol | 3.1.1.5 | SOK_RS06320 | -
LPLIPAL2G141: Lysophospholipase L2 (2-acylglycerophosphoglycerol, n-C14:1) | 2-Acyl-sn-glycero-3-phosphoglycerol (n-C14:1) + H2O => Glycerophosphoglycerol + H+ + tetradecenoate (n-C14:1) | cytosol | 3.1.1.5 | SOK_RS06320 | -
LPLIPAL2G160: Lysophospholipase L2 (2-acylglycerophosphoglycerol, n-C16:0) | 2-Acyl-sn-glycero-3-phosphoglycerol (n-C16:0) + H2O => Glycerophosphoglycerol + H+ + Hexadecanoate (n-C16:0) | cytosol | 3.1.1.5 | SOK_RS06320 | -
LPLIPAL2G161: Lysophospholipase L2 (2-acylglycerophosphoglycerol, n-C16:1) | 2-Acyl-sn-glycero-3-phosphoglycerol (n-C16:1) + H2O => Glycerophosphoglycerol + H+ + Hexadecenoate (n-C16:1) | cytosol | 3.1.1.5 | SOK_RS06320 | -
LPLIPAL2G180: Lysophospholipase L2 (2-acylglycerophosphoglycerol, n-C18:0) | 2-Acyl-sn-glycero-3-phosphoglycerol (n-C18:0) + H2O => Glycerophosphoglycerol + H+ + octadecanoate (n-C18:0) | cytosol | 3.1.1.5 | SOK_RS06320 | -
LPLIPAL2G181: Lysophospholipase L2 (2-acylglycerophosphoglycerol, n-C18:1) | 2-Acyl-sn-glycero-3-phosphoglycerol (n-C18:1) + H2O => Glycerophosphoglycerol + H+ + octadecenoate (n-C18:1) | cytosol | 3.1.1.5 | SOK_RS06320 | -

Genes: SOK_RS20120, SOK_RS19220, SOK_RS04150, SOK_RS09720, SOK_RS14500, SOK_RS18075, SOK_RS18470, SOK_RS04810, SOK_RS14655, SOK_RS12410, SOK_RS15155, SOK_RS16000, SOK_RS13305, SOK_RS04945, SOK_RS10955, SOK_RS16005, SOK_RS17155, SOK_RS15890, SOK_RS10425, SOK_RS06320, SOK_RS04970